One subsystem of Prevotella_sp._TF2-5_[PrespTF25_FD]-draft (thh32/MiMiC2), a genome-scale metabolic model of Prevotella sp.: 8 reactions and 5 genes.

reaction | equation | compartment | EC | gene rule | PMID
ATP:L-aspartate 4-phosphotransferase | ATP + L-Aspartate <-> ADP + 4-Phospho-L-aspartate | cytosol | 2.7.2.4 | scaffold00009_122069_120687 | -
L-Aspartate-4-semialdehyde:NADP+ oxidoreductase (phosphorylating) | Phosphate + NADP + L-Aspartate4-semialdehyde <-> H+ + NADPH + 4-Phospho-L-aspartate | cytosol | 1.2.1.11 | - | -
L-Aspartate-4-semialdehyde hydro-lyase (adding pyruvate and cyclizing) | Pyruvate + L-Aspartate4-semialdehyde -> H+ + H2O + (2S,4S)-4-Hydroxy-2,3,4,5-tetrahydrodipicolinate | cytosol | 4.3.3.7, 4.2.1.52 | scaffold00011_126869_126060 | -
2,3,4,5-Tetrahydrodipicolinate:NAD+ oxidoreductase | H+ + NADH + (2S,4S)-4-Hydroxy-2,3,4,5-tetrahydrodipicolinate -> H2O + NAD + tetrahydrodipicolinate | cytosol | 1.17.1.8, 1.3.1.26 | - | -
2,3,4,5-Tetrahydrodipicolinate:NADP+ oxidoreductase | H+ + NADPH + (2S,4S)-4-Hydroxy-2,3,4,5-tetrahydrodipicolinate -> H2O + NADP + tetrahydrodipicolinate | cytosol | 1.17.1.8, 1.3.1.26 | - | -
LL-2,6-Diaminoheptanedioate 2-epimerase | LL-2,6-Diaminopimelate <-> meso-2,6-Diaminopimelate | cytosol | 5.1.1.7 | scaffold00008_132098_131295 | -
meso-2,6-diaminoheptanedioate carboxy-lyase (L-lysine-forming) | H+ + meso-2,6-Diaminopimelate -> CO2 + L-Lysine | cytosol | 4.1.1.20 | scaffold00011_20548_19421 | -
LL-2,6-diaminoheptanedioate:2-oxoglutarate aminotransferase | 2-Oxoglutarate + LL-2,6-Diaminopimelate -> H+ + H2O + L-Glutamate + tetrahydrodipicolinate | cytosol | 2.6.1.83 | scaffold00008_131213_130002 | -

Genes: scaffold00011_20548_19421, scaffold00009_122069_120687, scaffold00011_126869_126060, scaffold00008_132098_131295, scaffold00008_131213_130002

Subsystem: L-lysine biosynthesis VI